One subsystem of Path2Models BMID000000142609, a genome-scale metabolic model of Staphylococcus aureus subsp. aureus 71193: 25 reactions and 27 genes.
The model assigns no subsystems; reactions are grouped by the KEGG pathway of their KEGG reaction, so a group may be only a fragment of its pathway. Arrows are two-way because the pipeline did not curate directions.

- H(+) + oxalatosuccinate(3-) <-> CO(2) + 2-oxoglutarate in the intracellular. oxalosuccinate carboxy-lyase (2-oxoglutarate-forming) (EC 1.1.1.41, 1.1.1.42, 4.1.1.-), encoded by ST398NM01_1748. KEGG R00268.
- 2 H(+) + CO(2) + 2 reduced ferredoxin + succinyl-CoA(5-) <-> CoA + 2 oxidized ferredoxin + 2-oxoglutarate in the intracellular. 2-oxoglutarate:ferredoxin oxidoreductase (decarboxylating) (EC 1.2.7.3), encoded by ST398NM01_1291 or ST398NM01_1292 or ST398NM01_1093 or ST398NM01_1414 or ST398NM01_1415 or ST398NM01_1584. KEGG R01197.
- 2 H(+) + 2-oxoglutarate + Thiamine diphosphate <-> CO(2) + 3-Carboxy-1-hydroxypropyl-ThPP in the intracellular. R00621 (EC 1.2.4.2), encoded by ST398NM01_1415 or ST398NM01_1093 or ST398NM01_1291 or ST398NM01_1292 or ST398NM01_1414 or ST398NM01_1584. KEGG R00621.
- [Dihydrolipoyllysine-residue succinyltransferase] S-succinyldihydrolipoyllysine + Thiamine diphosphate <-> 3-Carboxy-1-hydroxypropyl-ThPP + Enzyme N6-(lipoyl)lysine in the intracellular. R03316 (EC 1.2.4.2), encoded by ST398NM01_1415 or ST398NM01_1093 or ST398NM01_1291 or ST398NM01_1292 or ST398NM01_1414 or ST398NM01_1584. KEGG R03316.
- H(+) + [Dihydrolipoyllysine-residue acetyltransferase] S-acetyldihydrolipoyllysine + Thiamine diphosphate <-> 2-Hydroxyethyl-ThPP + Enzyme N6-(lipoyl)lysine in the intracellular. R03270 (EC 1.2.4.1), encoded by ST398NM01_1090 or ST398NM01_1091 or ST398NM01_1092 or ST398NM01_1093 or ST398NM01_1584. KEGG R03270.
- H(+) + H(+) + pyruvate + Thiamine diphosphate <-> CO(2) + 2-Hydroxyethyl-ThPP in the intracellular. pyruvate:thiamin diphosphate acetaldehydetransferase (decarboxylating) (EC 1.2.4.1, 2.2.1.6, 4.1.1.1), encoded by ST398NM01_1090 or ST398NM01_1091 or ST398NM01_2093 or ST398NM01_2094 or ST398NM01_2268 or ST398NM01_1092 or ST398NM01_1093 or ST398NM01_1584. KEGG R00014.
- CO(2) + ADP + phosphoenolpyruvate <-> ATP + oxaloacetate in the intracellular. ATP:oxaloacetate carboxy-lyase (transphosphorylating;phosphoenolpyruvate-forming) (EC 4.1.1.49), encoded by ST398NM01_1839. KEGG R00341.
- H2O + acetyl-CoA(4-) + oxaloacetate <-> H(+) + CoA + citrate in the intracellular. acetyl-CoA:oxaloacetate C-acetyltransferase (thioester-hydrolysing) (EC 2.3.3.1, 2.3.3.3, 4.1.3.7), encoded by ST398NM01_1749. KEGG R00351.
- H2O + cis-aconitate(3-) <-> citrate in the intracellular. citrate hydro-lyase (cis-aconitate-forming) (EC 4.2.1.3, 4.2.1.4), encoded by ST398NM01_1352. KEGG R01325.
- CoA + citrate + ATP <-> acetyl-CoA(4-) + oxaloacetate + ADP + phosphate in the intracellular. acetyl-CoA:oxaloacetate C-acetyltransferase [(pro-S)-carboxymethyl-forming, ADP-phosphorylating] (EC 2.3.3.8, 4.1.3.6), encoded by ST398NM01_1749. KEGG R00352.
- dihydrolipoylprotein + acetyl-CoA(4-) <-> CoA + [Dihydrolipoyllysine-residue acetyltransferase] S-acetyldihydrolipoyllysine in the intracellular. acetyl-CoA:enzyme N6-(dihydrolipoyl)lysine S-acetyltransferase (EC 2.3.1.12), encoded by ST398NM01_1092 or ST398NM01_1090 or ST398NM01_1091 or ST398NM01_1093 or ST398NM01_1584. KEGG R02569.
- H(+) + CO(2) + reduced ferredoxin + acetyl-CoA(4-) <-> CoA + oxidized ferredoxin + pyruvate in the intracellular. pyruvate:ferredoxin 2-oxidoreductase (CoA-acetylating) (EC 1.2.7.-, 1.2.7.1), encoded by ST398NM01_0235 or ST398NM01_1090 or ST398NM01_1091 or ST398NM01_1092 or ST398NM01_1093 or ST398NM01_1584. KEGG R01196.
- pyruvate + ATP + bicarbonate <-> H(+) + oxaloacetate + ADP + phosphate in the intracellular. Pyruvate:carbon-dioxide ligase (ADP-forming) (EC 6.4.1.1), encoded by ST398NM01_1111. KEGG R00344.
- H(+) + oxaloacetate + GTP <-> CO(2) + GDP(2-) + phosphoenolpyruvate in the intracellular. GTP:oxaloacetate carboxy-lyase (adding GTP;phosphoenolpyruvate-forming) (EC 4.1.1.32), encoded by ST398NM01_1839. KEGG R00431.
- H(+) + CO(2) + phosphoenolpyruvate + IDP <-> ITP(3-) + oxaloacetate in the intracellular. ITP:oxaloacetate carboxy-lyase (adding ITP; phosphoenolpyruvate-forming) (EC 4.1.1.32, 4.1.1.49), encoded by ST398NM01_1839. KEGG R00726.
- H(+) + phosphate + IDP + succinyl-CoA(5-) <-> CoA + succinate(2-) + ITP(3-) in the intracellular. Succinate:CoA ligase (IDP-forming) (EC 6.2.1.4), encoded by ST398NM01_1245 or ST398NM01_1246. KEGG R00727.
- ADP + phosphate + succinyl-CoA(5-) <-> CoA + succinate(2-) + ATP in the intracellular. Succinate:CoA ligase (ADP-forming) (EC 6.2.1.4, 6.2.1.5), encoded by ST398NM01_1245 or ST398NM01_1246. KEGG R00405.
- H(+) + CoA + succinate(2-) + GTP <-> GDP(2-) + phosphate + succinyl-CoA(5-) in the intracellular. Succinate:CoA ligase (GDP-forming) (EC 6.2.1.4), encoded by ST398NM01_1245 or ST398NM01_1246. KEGG R00432.
- dihydrolipoylprotein + succinyl-CoA(5-) <-> CoA + [Dihydrolipoyllysine-residue succinyltransferase] S-succinyldihydrolipoyllysine in the intracellular. succinyl-CoA:enzyme N6-(dihydrolipoyl)lysine S-succinyltransferase (EC 2.3.1.61), encoded by ST398NM01_1414 or ST398NM01_1093 or ST398NM01_1291 or ST398NM01_1292 or ST398NM01_1415 or ST398NM01_1584. KEGG R02570.
- succinate(2-) + Ubiquinone <-> Ubiquinol + fumarate(2-) in the intracellular. Succinate:ubiquinone oxidoreductase (EC 1.3.5.1), encoded by ST398NM01_1143 or ST398NM01_1144 or ST398NM01_1145. KEGG R02164.
- H2O + fumarate(2-) <-> (S)-malate in the intracellular. (S)-malate hydro-lyase (fumarate-forming) (EC 4.2.1.2), encoded by ST398NM01_1917. KEGG R01082.
- NAD(+) + isocitrate(3-) <-> NADH(2-) + CO(2) + 2-oxoglutarate in the intracellular. Isocitrate:NAD+ oxidoreductase (decarboxylating) (EC 1.1.1.286, 1.1.1.41), encoded by ST398NM01_1748. KEGG R00709.
- H(+) + NADH(2-) + Enzyme N6-(lipoyl)lysine <-> dihydrolipoylprotein + NAD(+) in the intracellular. enzyme N6-(dihydrolipoyl)lysine:NAD+ oxidoreductase (EC 1.8.1.4), encoded by ST398NM01_1093 or ST398NM01_1584 or ST398NM01_1291 or ST398NM01_1292 or ST398NM01_1414 or ST398NM01_1415 or ST398NM01_1581 or ST398NM01_1582 or ST398NM01_1583 or ST398NM01_1090 or ST398NM01_1091 or ST398NM01_1092. KEGG R07618.
- H(+) + oxalatosuccinate(3-) + NADPH <-> NADP(+) + isocitrate(3-) in the intracellular. Isocitrate:NADP+ oxidoreductase (EC 1.1.1.42), encoded by ST398NM01_1748. KEGG R01899.
- H2O + cis-aconitate(3-) <-> isocitrate(3-) in the intracellular. isocitrate hydro-lyase (cis-aconitate-forming) (EC 4.2.1.3), encoded by ST398NM01_1352. KEGG R01900.

Subsystem: Citrate cycle (TCA cycle)